Homologous recombination - Chlamydia trachomatis F/SWFPminus
KEGG pathway ctfw03440
Organism: Chlamydia trachomatis F/SWFPminus (Prokaryotes > Bacteria > Chlamydiota > Chlamydia)
Genes are placed on KEGG's reference pathway by orthology. The organism may not use every step.
Class: Genetic Information Processing > Replication and repair

## Genes
- recJ (SWFP_4821): single-stranded-DNA-specific exonuclease [K07462; EC 3.1.-.-]
- ssb (SWFP_0481): single-strand DNA binding protein [K03111]
- recF (SWFP_0801): DNA replication and repair protein [K03629]
- recO (SWFP_5091): DNA repair protein [K03584]
- recR (SWFP_2571): recombination protein [K06187]
- recA (SWFP_7031): recombinase A [K03553]
- ruvA (SWFP_5451): holliday junction DNA helicase [K03550]
- ruvB (SWFP_0441): Holliday junction ATP-dependent DNA helicase [K03551; EC 5.6.2.4]
- ruvC (SWFP_5461): endodeoxyribonuclease [K01159; EC 3.1.21.10]
- recB (SWFP_6921): exodeoxyribonuclease V beta chain [K03582; EC 3.1.11.5]
- recC (SWFP_6931): exodeoxyribonuclease V gamma chain [K03583; EC 3.1.11.5]
- recD (SWFP_0341): exodeoxyribonuclease V alpha chain [K03581; EC 3.1.11.5]
- recD_1 (SWFP_7051): exodeoxyribonuclease V alpha chain [K03581; EC 3.1.11.5]
- dnaE (SWFP_5921): DNA polymerase III alpha subunit [K02337; EC 2.7.7.7]
- dnaN (SWFP_0811): DNA polymerase III, beta chain [K02338; EC 2.7.7.7]
- dnaX (SWFP_1971): DNA polymerase III subunit gamma/tau [K02343; EC 2.7.7.7]
- dnaX_1 (SWFP_3591): DNA polymerase III subunit gamma/tau [K02343; EC 2.7.7.7]
- SWFP_0511: conserved hypothetical protein [K02340; EC 2.7.7.7]
- dnaQ2 (SWFP_5821): DNA polymerase III, epsilon chain [K02342; EC 2.7.7.7]
- dnaQ (SWFP_2801): DNA polymerase III, epsilon chain [K02342; EC 2.7.7.7]
- priA (SWFP_8541): primosomal protein N' [K04066; EC 5.6.2.4]
